Clostridium_innocuum_HFG2 (aitorres2/Analysis-of-Metabolic-Interactions-in-a-Synthetic-Consortium-Including-Butyrogenic-Gut-Microbes): pyruvate fermentation to butanol II (engineered)
Organism: [Clostridium] innocuum
25 reactions and 6 genes.

1. Acetyl-CoA:acetyl-CoA C-acetyltransferase (rxn00178_c0), EC 2.3.1.16, 2.3.1.9
   2 Acetyl-CoA <=> CoA + Acetoacetyl-CoA  (cytosol)
   Genes: contig_5_39092_40297 or contig_5_40509_41696

2. (S)-3-Hydroxybutanoyl-CoA:NAD+ oxidoreductase (rxn01451_c0), EC 1.1.1.35
   NAD + (S)-3-Hydroxybutyryl-CoA <=> H+ + NADH + Acetoacetyl-CoA  (cytosol)
   Genes: contig_5_35675_34839

3. butanal:NAD+ oxidoreductase (CoA-acylating) (rxn00869_c0), EC 1.2.1.10
   NAD + CoA + Butanal <=> H+ + NADH + Butyryl-CoA  (cytosol)

4. butanoyl-CoA:acetyl-CoA C-butanoyltransferase (rxn00874_c0), EC 2.3.1.9, 2.3.1.16
   Acetyl-CoA + Butyryl-CoA <=> CoA + 3-Oxohexanoyl-CoA  (cytosol)
   Genes: contig_5_40512_41693 or contig_5_39095_40291

5. (S)-Hydroxyhexanoyl-CoA:NAD+ oxidoreductase (rxn03249_c0), EC 1.1.1.35
   NAD + (S)-Hydroxyhexanoyl-CoA <=> H+ + NADH + 3-Oxohexanoyl-CoA  (cytosol)
   Genes: contig_5_35675_34839

6. (S)-3-Hydroxybutanoyl-CoA hydro-lyase (rxn02167_c0), EC 4.2.1.150
   (S)-3-Hydroxybutyryl-CoA <=> H2O + Crotonyl-CoA  (cytosol)
   Genes: contig_5_34735_33959

7. (3R)-3-Hydroxybutanoyl-CoA hydro-lyase (rxn02168_c0), EC 4.2.1.150
   (R)-3-Hydroxybutanoyl-CoA <=> H2O + Crotonyl-CoA  (cytosol)
   Genes: contig_5_34735_33959

8. rxn03874 (rxn03874_c0), EC 4.2.1.150
   H2O + H+ + Crotonyl-CoA <=> 3-Hydroxybutanoyl-CoA  (cytosol)
   Genes: contig_5_34735_33959

9. (S)-3-Hydroxyhexadecanoyl-CoA:NAD+ oxidoreductase (rxn03239_c0), EC 1.1.1.35
   NAD + (S)-3-Hydroxyhexadecanoyl-CoA <=> H+ + NADH + 3-Oxopalmitoyl-CoA  (cytosol)
   Genes: contig_5_35675_34839

10. (S)-3-Hydroxydodecanoyl-CoA:NAD+ oxidoreductase (rxn03242_c0), EC 1.1.1.35
   NAD + (S)-3-Hydroxydodecanoyl-CoA <=> H+ + NADH + 3-Oxododecanoyl-CoA  (cytosol)
   Genes: contig_5_35675_34839

11. (S)-Hydroxydecanoyl-CoA:NAD+ oxidoreductase (rxn03244_c0), EC 1.1.1.35
   NAD + (S)-Hydroxydecanoyl-CoA <=> H+ + NADH + 3-Oxodecanoyl-CoA  (cytosol)
   Genes: contig_5_35675_34839

12. (S)-Hydroxyoctanoyl-CoA:NAD+ oxidoreductase (rxn03246_c0), EC 1.1.1.35
   NAD + (S)-Hydroxyoctanoyl-CoA <=> H+ + NADH + 3-Oxooctanoyl-CoA  (cytosol)
   Genes: contig_5_35675_34839

13. 3alpha,7alpha,24-trihydroxy-5beta-cholestanoyl-CoA:NAD+ oxidoreductase (rxn03287_c0), EC 1.1.1.35
   NAD + 3alpha,7alpha,24-Trihydroxy-5beta-cholestanoyl-CoA <=> H+ + NADH + 3alpha,7alpha-Dihydroxy-5beta-24-oxocholestanoyl-CoA  (cytosol)
   Genes: contig_5_35675_34839

14. 3alpha,7alpha,12alpha,24-tetrahydroxy-5beta-cholestanoyl-CoA:NAD+ oxidoreductase (rxn03289_c0), EC 1.1.1.35
   NAD + 3alpha,7alpha,12alpha,24-Tetrahydroxy-5beta-cholestanoyl-CoA <=> H+ + NADH + 3alpha,7alpha,12alpha-Trihydroxy-5beta-24-oxocholestanoyl-CoA  (cytosol)
   Genes: contig_5_35675_34839

15. 3alpha,7alpha,12alpha,24-tetrahydroxy-5beta-cholestanoyl-CoA:NAD+ oxidoreductase (rxn15495_c0), EC 1.1.1.35
   NAD + (24R,25R)-3alpha,7alpha,12alpha,24-Tetrahydroxy-5beta-cholestan-26- oyl-CoA <=> H+ + NADH + 3alpha,7alpha,12alpha-Trihydroxy-5beta-24-oxocholestanoyl-CoA  (cytosol)
   Genes: contig_5_35675_34839

16. (3S)-3-Hydroxyacyl-CoA:NAD+ oxidoreductase (rxn03860_c0), EC 1.1.1.35
   NAD + (Hydroxymethylphenyl)succinyl-CoA <=> H+ + NADH + Benzoylsuccinyl-CoA  (cytosol)
   Genes: contig_5_35675_34839

17. (S)-3-hydroxyacyl-CoA:NAD+ oxidoreductase (rxn04750_c0), EC 1.1.1.35
   H+ + NADH + 3-Oxoadipyl-CoA => NAD + (3S)-3-Hydroxyadipyl-CoA  (cytosol)
   Genes: contig_5_35675_34839

18. (3S)-3-Hydroxyacyl-CoA:NAD+ oxidoreductase (rxn06037_c0), EC 1.1.1.35
   NAD + (S)-3-Hydroxyacyl-CoA <=> H+ + NADH + 3-Oxoacyl-CoA  (cytosol)
   Genes: contig_5_35675_34839

19. (S)-3-Hydroxytetradecanoyl-CoA:NAD+ oxidoreductase (rxn06777_c0), EC 1.1.1.35
   H+ + NADH + 3-Oxotetradecanoyl-CoA => NAD + (S)-3-Hydroxytetradecanoyl-CoA  (cytosol)
   Genes: contig_5_35675_34839

20. rxn07680 (rxn07680_c0), EC 1.1.1.35
   NAD + 3-Hydroxy-OPC8-CoA <=> H+ + NADH + 3-Oxo-OPC8-CoA  (cytosol)
   Genes: contig_5_35675_34839

21. rxn07684 (rxn07684_c0), EC 1.1.1.35
   NAD + 3-Hydroxy-OPC6-CoA <=> H+ + NADH + 3-Oxo-OPC6-CoA  (cytosol)
   Genes: contig_5_35675_34839

22. rxn07688 (rxn07688_c0), EC 1.1.1.35
   NAD + 3-Hydroxy-OPC4-CoA <=> H+ + NADH + 3-Oxo-OPC4-CoA  (cytosol)
   Genes: contig_5_35675_34839

23. 3-hydroxy-5-methylhex-4-enoyl-CoA:NAD+ oxidoreductase (rxn07883_c0), EC 1.1.1.35
   NAD + 3-Hydroxy-5-methylhex-4-enoyl-CoA <=> H+ + NADH + 5-Methyl-3-oxo-4-hexenoyl-CoA  (cytosol)
   Genes: contig_5_35675_34839

24. 3-hydroxyacyl-CoA dehydrogenase (3-oxooctadecanoyl-CoA) (rxn08700_c0), EC 1.1.1.35
   NAD + (S)-3-Hydroxyoctadecanoyl-CoA => H+ + NADH + 3-Oxostearoyl-CoA  (cytosol)
   Genes: contig_5_35675_34839

25. 3-Hydroxy-2-methylpropanoate:NAD+ oxidoreductase (rxn15510_c0), EC 1.1.1.35
   NAD + (2R)-3-hydroxy-2-methylpropanoate <=> H+ + NADH + (2S)-2-methyl-3-oxopropanoate  (cytosol)
   Genes: contig_5_35675_34839